A KEGG organism pathway
Organism: Thermoflavifilum sp. (Prokaryotes > Bacteria > Bacteroidota > Thermoflavifilum) (part 1 of 2)
The steps and any description are KEGG's general ones. This genome's genes are matched to them by orthology.

## Reaction sequence 1
(1) L-Glutamate <=> L-Glutamyl-tRNA(Glu). tRNA(Glu) + L-Glutamate + ATP <=> L-Glutamyl-tRNA(Glu) + Diphosphate + AMP (R05578, EC 6.1.1.17). Catalysed by glutamyl-tRNA synthetase: IMW88_02725.
(2) L-Glutamyl-tRNA(Glu) <=> (S)-4-Amino-5-oxopentanoate. L-Glutamyl-tRNA(Glu) + NADPH + H+ <=> (S)-4-Amino-5-oxopentanoate + tRNA(Glu) + NADP+ (R04109, EC 1.2.1.70). Catalysed by glutamyl-tRNA reductase: hemA (IMW88_09950).
(3) (S)-4-Amino-5-oxopentanoate <=> 5-Aminolevulinate. 5-Aminolevulinate <=> (S)-4-Amino-5-oxopentanoate (R02272, EC 5.4.3.8). Catalysed by glutamate-1-semialdehyde 2,1-aminomutase: hemL (IMW88_09920).
(4) 5-Aminolevulinate <=> Porphobilinogen. 2 5-Aminolevulinate <=> Porphobilinogen + 2 H2O (R00036, EC 4.2.1.24). Catalysed by porphobilinogen synthase: hemB (IMW88_09925).
(5) Porphobilinogen <=> Hydroxymethylbilane. 4 Porphobilinogen + H2O <=> Hydroxymethylbilane + 4 Ammonia (R00084, EC 2.5.1.61). Catalysed by hydroxymethylbilane synthase: hemC (IMW88_09945).
(6) Hydroxymethylbilane <=> Uroporphyrinogen III. Hydroxymethylbilane <=> Uroporphyrinogen III + H2O (R03165, EC 4.2.1.75). Catalysed by uroporphyrinogen-III synthase: IMW88_04710, IMW88_09940.
(7) Uroporphyrinogen III <=> Coproporphyrinogen III. Uroporphyrinogen III <=> Coproporphyrinogen III + 4 CO2 (R03197, EC 4.1.1.37). Catalysed by uroporphyrinogen decarboxylase: hemE (IMW88_09935).
(8) Coproporphyrinogen III <=> Protoporphyrinogen IX. Coproporphyrinogen III + Oxygen <=> Protoporphyrinogen IX + 2 CO2 + 2 H2O (R03220, EC 1.3.3.3). Catalysed by coproporphyrinogen III oxidase: hemF (IMW88_09930). Alternatively: Coproporphyrinogen III + 2 S-Adenosyl-L-methionine <=> Protoporphyrinogen IX + 2 CO2 + 2 L-Methionine + 2 5'-Deoxyadenosine (R06895, EC 1.3.98.3). Catalysed by oxygen-independent coproporphyrinogen III oxidase: hemN (IMW88_04600).
(9) Protoporphyrinogen IX <=> Protoporphyrin. Protoporphyrinogen IX + 3 Oxygen <=> Protoporphyrin + 3 Hydrogen peroxide (R03222, EC 1.3.3.4). Catalysed by protoporphyrinogen/coproporphyrinogen III oxidase: hemG (IMW88_04605).
(10) Protoporphyrin <=> Heme. Protoporphyrin + Fe2+ <=> Heme + 2 H+ (R00310, EC 4.98.1.1). Catalysed by protoporphyrin/coproporphyrin ferrochelatase: hemH (IMW88_09955).

## Reaction sequence 2
(1) 5-Phospho-alpha-D-ribose 1-diphosphate <=> 1-(5-Phospho-D-ribosyl)-ATP. 1-(5-Phospho-D-ribosyl)-ATP + Diphosphate <=> ATP + 5-Phospho-alpha-D-ribose 1-diphosphate (R01071, EC 2.4.2.17). Catalysed by ATP phosphoribosyltransferase: IMW88_00825.
(2) 1-(5-Phospho-D-ribosyl)-ATP <=> Phosphoribosyl-AMP. 1-(5-Phospho-D-ribosyl)-ATP + H2O <=> Phosphoribosyl-AMP + Diphosphate (R04035, EC 3.6.1.31). Catalysed by phosphoribosyl-AMP cyclohydrolase / phosphoribosyl-ATP pyrophosphohydrolase: IMW88_00895.
(3) Phosphoribosyl-AMP <=> 5-(5-Phospho-D-ribosylaminoformimino)-1-(5-phosphoribosyl)-imidazole-4-carboxamide. Phosphoribosyl-AMP + H2O <=> 5-(5-Phospho-D-ribosylaminoformimino)-1-(5-phosphoribosyl)-imidazole-4-carboxamide (R04037, EC 3.5.4.19). Catalysed by phosphoribosyl-AMP cyclohydrolase / phosphoribosyl-ATP pyrophosphohydrolase: IMW88_00895.
(4) 5-(5-Phospho-D-ribosylaminoformimino)-1-(5-phosphoribosyl)-imidazole-4-carboxamide <=> N-(5'-Phospho-D-1'-ribulosylformimino)-5-amino-1-(5''-phospho-D-ribosyl)-4-imidazolecarboxamide (R04640, EC 5.3.1.16). Catalysed by phosphoribosylformimino-5-aminoimidazole carboxamide ribotide isomerase: hisA (IMW88_00885).
(5) N-(5'-Phospho-D-1'-ribulosylformimino)-5-amino-1-(5''-phospho-D-ribosyl)-4-imidazolecarboxamide <=> D-erythro-1-(Imidazol-4-yl)glycerol 3-phosphate. N-(5'-Phospho-D-1'-ribulosylformimino)-5-amino-1-(5''-phospho-D-ribosyl)-4-imidazolecarboxamide + L-Glutamine <=> D-erythro-1-(Imidazol-4-yl)glycerol 3-phosphate + 1-(5'-Phosphoribosyl)-5-amino-4-imidazolecarboxamide + L-Glutamate (R04558, EC 4.3.2.10). Catalysed by imidazole glycerol-phosphate synthase subunit HisF: hisF (IMW88_00890); imidazole glycerol-phosphate synthase subunit HisH: hisH (IMW88_00880).
(6) D-erythro-1-(Imidazol-4-yl)glycerol 3-phosphate <=> 3-(Imidazol-4-yl)-2-oxopropyl phosphate. D-erythro-1-(Imidazol-4-yl)glycerol 3-phosphate <=> 3-(Imidazol-4-yl)-2-oxopropyl phosphate + H2O (R03457, EC 4.2.1.19). Catalysed by imidazoleglycerol-phosphate dehydratase / histidinol-phosphatase: hisB (IMW88_00840).
(7) 3-(Imidazol-4-yl)-2-oxopropyl phosphate <=> L-Histidinol phosphate. L-Histidinol phosphate + 2-Oxoglutarate <=> 3-(Imidazol-4-yl)-2-oxopropyl phosphate + L-Glutamate (R03243, EC 2.6.1.9). Catalysed by histidinol-phosphate aminotransferase: hisC (IMW88_00835).
(8) L-Histidinol phosphate <=> L-Histidinol. L-Histidinol phosphate + H2O <=> L-Histidinol + Orthophosphate (R03013, EC 3.1.3.15). Catalysed by imidazoleglycerol-phosphate dehydratase / histidinol-phosphatase: hisB.
(9) L-Histidinol <=> L-Histidinal. L-Histidinol + NAD+ <=> L-Histidinal + NADH + H+ (R03012, EC 1.1.1.23). Catalysed by histidinol dehydrogenase: hisD (IMW88_00830).
(10) L-Histidinal <=> L-Histidine. L-Histidinal + H2O + NAD+ <=> L-Histidine + NADH + H+ (R01163, EC 1.1.1.23). Catalysed by histidinol dehydrogenase: hisD.

## Reaction sequence 3
(1) D-Glyceraldehyde 3-phosphate + Pyruvate <=> 1-Deoxy-D-xylulose 5-phosphate. Pyruvate + D-Glyceraldehyde 3-phosphate <=> 1-Deoxy-D-xylulose 5-phosphate + CO2 (R05636, EC 2.2.1.7). Catalysed by 1-deoxy-D-xylulose-5-phosphate synthase: IMW88_06325.
(2) 1-Deoxy-D-xylulose 5-phosphate <=> 2-C-Methyl-D-erythritol 4-phosphate. 2-C-Methyl-D-erythritol 4-phosphate + NADP+ <=> 1-Deoxy-D-xylulose 5-phosphate + NADPH + H+ (R05688, EC 1.1.1.267). Catalysed by 1-deoxy-D-xylulose-5-phosphate reductoisomerase: IMW88_02110.
(3) 2-C-Methyl-D-erythritol 4-phosphate <=> 4-(Cytidine 5'-diphospho)-2-C-methyl-D-erythritol. 2-C-Methyl-D-erythritol 4-phosphate + CTP <=> 4-(Cytidine 5'-diphospho)-2-C-methyl-D-erythritol + Diphosphate (R05633, EC 2.7.7.60). Catalysed by 2-C-methyl-D-erythritol 4-phosphate cytidylyltransferase: IMW88_01565.
(4) 4-(Cytidine 5'-diphospho)-2-C-methyl-D-erythritol <=> 2-Phospho-4-(cytidine 5'-diphospho)-2-C-methyl-D-erythritol. 4-(Cytidine 5'-diphospho)-2-C-methyl-D-erythritol + ATP <=> 2-Phospho-4-(cytidine 5'-diphospho)-2-C-methyl-D-erythritol + ADP (R05634, EC 2.7.1.148). Catalysed by 4-diphosphocytidyl-2-C-methyl-D-erythritol kinase: IMW88_10255.
(5) 2-Phospho-4-(cytidine 5'-diphospho)-2-C-methyl-D-erythritol <=> 2-C-Methyl-D-erythritol 2,4-cyclodiphosphate. 2-Phospho-4-(cytidine 5'-diphospho)-2-C-methyl-D-erythritol <=> 2-C-Methyl-D-erythritol 2,4-cyclodiphosphate + CMP (R05637, EC 4.6.1.12). Catalysed by 2-C-methyl-D-erythritol 2,4-cyclodiphosphate synthase: IMW88_06535.
(6) 2-C-Methyl-D-erythritol 2,4-cyclodiphosphate <=> 1-Hydroxy-2-methyl-2-butenyl 4-diphosphate. 2-C-Methyl-D-erythritol 2,4-cyclodiphosphate + 2 Reduced ferredoxin <=> 1-Hydroxy-2-methyl-2-butenyl 4-diphosphate + H2O + 2 Oxidized ferredoxin (R08689, EC 1.17.7.1). Catalysed by (E)-4-hydroxy-3-methylbut-2-enyl-diphosphate synthase: ispG (IMW88_04865). Alternatively: 1-Hydroxy-2-methyl-2-butenyl 4-diphosphate + H2O + Oxidized flavodoxin <=> 2-C-Methyl-D-erythritol 2,4-cyclodiphosphate + Reduced flavodoxin (R10859, EC 1.17.7.3). Catalysed by (E)-4-hydroxy-3-methylbut-2-enyl-diphosphate synthase: ispG.
(7) 1-Hydroxy-2-methyl-2-butenyl 4-diphosphate <=> Isopentenyl diphosphate. 1-Hydroxy-2-methyl-2-butenyl 4-diphosphate + 2 Reduced ferredoxin + 2 H+ <=> Isopentenyl diphosphate + 2 Oxidized ferredoxin + H2O (R05884, EC 1.17.7.4). Catalysed by 4-hydroxy-3-methylbut-2-en-1-yl diphosphate reductase: IMW88_00560.
(8) Isopentenyl diphosphate <=> Dimethylallyl diphosphate (R01123, EC 5.3.3.2). Catalysed by isopentenyl-diphosphate Delta-isomerase: idi (IMW88_05705).

## Reaction sequence 4
(1) L-Aspartate <=> 4-Phospho-L-aspartate. ATP + L-Aspartate <=> ADP + 4-Phospho-L-aspartate (R00480, EC 2.7.2.4). Catalysed by aspartate kinase: IMW88_11390, IMW88_12045.
(2) 4-Phospho-L-aspartate <=> L-Aspartate 4-semialdehyde. L-Aspartate 4-semialdehyde + Orthophosphate + NADP+ <=> 4-Phospho-L-aspartate + NADPH + H+ (R02291, EC 1.2.1.11). Catalysed by aspartate-semialdehyde dehydrogenase: IMW88_04135.
(3) L-Aspartate 4-semialdehyde <=> (2S,4S)-4-Hydroxy-2,3,4,5-tetrahydrodipicolinate. L-Aspartate 4-semialdehyde + Pyruvate <=> (2S,4S)-4-Hydroxy-2,3,4,5-tetrahydrodipicolinate + H2O (R10147, EC 4.3.3.7). Catalysed by 4-hydroxy-tetrahydrodipicolinate synthase: IMW88_00595.
(4) (2S,4S)-4-Hydroxy-2,3,4,5-tetrahydrodipicolinate <=> 2,3,4,5-Tetrahydrodipicolinate. 2,3,4,5-Tetrahydrodipicolinate + NAD+ + H2O <=> (2S,4S)-4-Hydroxy-2,3,4,5-tetrahydrodipicolinate + NADH + H+ (R04198, EC 1.17.1.8). Catalysed by 4-hydroxy-tetrahydrodipicolinate reductase: dapB (IMW88_01210). Alternatively: 2,3,4,5-Tetrahydrodipicolinate + NADP+ + H2O <=> (2S,4S)-4-Hydroxy-2,3,4,5-tetrahydrodipicolinate + NADPH + H+ (R04199, EC 1.17.1.8). Catalysed by 4-hydroxy-tetrahydrodipicolinate reductase: dapB.
(5) 2,3,4,5-Tetrahydrodipicolinate <=> LL-2,6-Diaminoheptanedioate. LL-2,6-Diaminoheptanedioate + 2-Oxoglutarate <=> 2,3,4,5-Tetrahydrodipicolinate + L-Glutamate + H2O (R07613, EC 2.6.1.83). Catalysed by LL-diaminopimelate aminotransferase: IMW88_09260.
(6) LL-2,6-Diaminoheptanedioate <=> meso-2,6-Diaminoheptanedioate (R02735, EC 5.1.1.7). Catalysed by diaminopimelate epimerase: IMW88_08655.
(7) meso-2,6-Diaminoheptanedioate <=> L-Lysine. meso-2,6-Diaminoheptanedioate <=> L-Lysine + CO2 (R00451, EC 4.1.1.20). Catalysed by diaminopimelate decarboxylase: lysA (IMW88_02555).

## Reaction sequence 5
(1) Chorismate <=> Anthranilate. Chorismate + Ammonia <=> Anthranilate + Pyruvate + H2O (R00985, EC 4.1.3.27). Catalysed by anthranilate synthase component I: IMW88_00845; anthranilate synthase component II: IMW88_00850. Alternatively: Chorismate + L-Glutamine <=> Anthranilate + Pyruvate + L-Glutamate (R00986, EC 4.1.3.27). Catalysed by anthranilate synthase component I: IMW88_00845; anthranilate synthase component II: IMW88_00850.
(2) Anthranilate <=> N-(5-Phospho-D-ribosyl)anthranilate. N-(5-Phospho-D-ribosyl)anthranilate + Diphosphate <=> Anthranilate + 5-Phospho-alpha-D-ribose 1-diphosphate (R01073, EC 2.4.2.18). Catalysed by anthranilate phosphoribosyltransferase: trpD (IMW88_00855).
(3) N-(5-Phospho-D-ribosyl)anthranilate <=> 1-(2-Carboxyphenylamino)-1-deoxy-D-ribulose 5-phosphate (R03509, EC 5.3.1.24). Catalysed by phosphoribosylanthranilate isomerase: IMW88_00865.
(4) 1-(2-Carboxyphenylamino)-1-deoxy-D-ribulose 5-phosphate <=> Indoleglycerol phosphate. 1-(2-Carboxyphenylamino)-1-deoxy-D-ribulose 5-phosphate <=> Indoleglycerol phosphate + CO2 + H2O (R03508, EC 4.1.1.48). Catalysed by indole-3-glycerol phosphate synthase: trpC (IMW88_00860).
(5) Indoleglycerol phosphate <=> L-Tryptophan. L-Serine + Indoleglycerol phosphate <=> L-Tryptophan + D-Glyceraldehyde 3-phosphate + H2O (R02722, EC 4.2.1.20). Catalysed by tryptophan synthase alpha chain: IMW88_00875; tryptophan synthase beta chain: trpB (IMW88_00870).

## Reaction sequence 6
(1) 3-Methyl-2-oxobutanoic acid + Acetyl-CoA <=> alpha-Isopropylmalate. alpha-Isopropylmalate + CoA <=> Acetyl-CoA + 3-Methyl-2-oxobutanoic acid + H2O (R01213, EC 2.3.3.13). Catalysed by 2-isopropylmalate synthase: IMW88_09360.
(2) alpha-Isopropylmalate <=> (2R,3S)-3-Isopropylmalate. alpha-Isopropylmalate <=> 2-Isopropylmaleate + H2O (R03968, EC 4.2.1.33). Catalysed by 3-isopropylmalate/(R)-2-methylmalate dehydratase large subunit: leuC (IMW88_09345); 3-isopropylmalate/(R)-2-methylmalate dehydratase small subunit: leuD (IMW88_09350). Then: (2R,3S)-3-Isopropylmalate <=> 2-Isopropylmaleate + H2O (R04001, EC 4.2.1.33). Catalysed by 3-isopropylmalate/(R)-2-methylmalate dehydratase large subunit: leuC; 3-isopropylmalate/(R)-2-methylmalate dehydratase small subunit: leuD.
(3) (2R,3S)-3-Isopropylmalate => 4-Methyl-2-oxopentanoate. (2R,3S)-3-Isopropylmalate + NAD+ <=> (2S)-2-Isopropyl-3-oxosuccinate + NADH + H+ (R04426, EC 1.1.1.85). Catalysed by 3-isopropylmalate dehydrogenase: leuB (IMW88_09355). Then: 4-Methyl-2-oxopentanoate + CO2 <=> (2S)-2-Isopropyl-3-oxosuccinate (R01652). Non-enzymatic.

## Reaction sequence 7
(1) D-Glucose 1-phosphate <=> dTDP-glucose. dTTP + D-Glucose 1-phosphate <=> Diphosphate + dTDP-glucose (R02328, EC 2.7.7.24). Catalysed by glucose-1-phosphate thymidylyltransferase: IMW88_02930, rfbA (IMW88_03005).
(2) dTDP-glucose <=> dTDP-4-oxo-6-deoxy-D-glucose. dTDP-glucose <=> dTDP-4-oxo-6-deoxy-D-glucose + H2O (R06513, EC 4.2.1.46). Catalysed by dTDP-glucose 4,6-dehydratase: IMW88_01640, rfbB (IMW88_01645).
(3) dTDP-4-oxo-6-deoxy-D-glucose <=> dTDP-4-dehydro-beta-L-rhamnose (R06514, EC 5.1.3.13). Catalysed by dTDP-4-dehydrorhamnose 3,5-epimerase: rfbC (IMW88_01650).
(4) dTDP-4-dehydro-beta-L-rhamnose <=> dTDP-L-rhamnose. dTDP-L-rhamnose + NADP+ <=> dTDP-4-dehydro-beta-L-rhamnose + NADPH + H+ (R02777, EC 1.1.1.133). Catalysed by dTDP-4-dehydrorhamnose reductase: IMW88_10975.

## Reaction sequence 8
(1) Lycopene <=> gamma-Carotene (R05341, EC 5.5.1.19). Catalysed by lycopene beta-cyclase: IMW88_05695.
(2) gamma-Carotene <=> beta-Carotene (R03824, EC 5.5.1.19). Catalysed by lycopene beta-cyclase: IMW88_05695.
(3) beta-Carotene <=> beta-Cryptoxanthin. beta-Carotene + 2 Reduced ferredoxin + H+ + Oxygen <=> beta-Cryptoxanthin + 2 Oxidized ferredoxin + H2O (R07558, EC 1.14.15.24). Catalysed by beta-carotene 3-hydroxylase: IMW88_05700.
(4) beta-Cryptoxanthin <=> Zeaxanthin. beta-Cryptoxanthin + 2 Reduced ferredoxin + H+ + Oxygen <=> Zeaxanthin + 2 Oxidized ferredoxin + H2O (R07559, EC 1.14.15.24). Catalysed by beta-carotene 3-hydroxylase: IMW88_05700.

## Reaction sequence 9
(1) Dimethylallyl diphosphate + Isopentenyl diphosphate <=> Geranyl diphosphate. Dimethylallyl diphosphate + Isopentenyl diphosphate <=> Diphosphate + Geranyl diphosphate (R01658, EC 2.5.1.1). Catalysed by geranylgeranyl diphosphate synthase, type II: IMW88_00650.
(2) Geranyl diphosphate + Isopentenyl diphosphate <=> trans,trans-Farnesyl diphosphate. Geranyl diphosphate + Isopentenyl diphosphate <=> Diphosphate + trans,trans-Farnesyl diphosphate (R02003, EC 2.5.1.10). Catalysed by geranylgeranyl diphosphate synthase, type II: IMW88_00650.
(3) trans,trans-Farnesyl diphosphate + Isopentenyl diphosphate <=> Geranylgeranyl diphosphate. trans,trans-Farnesyl diphosphate + Isopentenyl diphosphate <=> Diphosphate + Geranylgeranyl diphosphate (R02061, EC 2.5.1.29). Catalysed by geranylgeranyl diphosphate synthase, type II: IMW88_00650.

## Reaction sequence 10
(1) Pyruvate <=> (S)-2-Acetolactate. (S)-2-Acetolactate + CO2 <=> 2 Pyruvate (R00226, EC 2.2.1.6). Catalysed by acetolactate synthase I/II/III large subunit: ilvB (IMW88_00395).
(2) (S)-2-Acetolactate <=> 3-Hydroxy-3-methyl-2-oxobutanoic acid (R05071, EC 1.1.1.86). Catalysed by ketol-acid reductoisomerase: ilvC (IMW88_00385).
(3) 3-Hydroxy-3-methyl-2-oxobutanoic acid <=> (R)-2,3-Dihydroxy-3-methylbutanoate. (R)-2,3-Dihydroxy-3-methylbutanoate + NADP+ <=> 3-Hydroxy-3-methyl-2-oxobutanoic acid + NADPH + H+ (R04440, EC 1.1.1.86). Catalysed by ketol-acid reductoisomerase: ilvC.
Alternative to steps 2-3: (S)-2-Acetolactate => (R)-2,3-Dihydroxy-3-methylbutanoate. (R)-2,3-Dihydroxy-3-methylbutanoate + NADP+ <=> (S)-2-Acetolactate + NADPH + H+ (R04439, EC 1.1.1.86). Catalysed by ketol-acid reductoisomerase: ilvC.
(4) (R)-2,3-Dihydroxy-3-methylbutanoate <=> 3-Methyl-2-oxobutanoic acid. (R)-2,3-Dihydroxy-3-methylbutanoate <=> 3-Methyl-2-oxobutanoic acid + H2O (R04441, EC 4.2.1.9). Catalysed by dihydroxy-acid dehydratase: ilvD (IMW88_00400).
(5) 3-Methyl-2-oxobutanoic acid <=> L-Valine. L-Valine + 2-Oxoglutarate <=> 3-Methyl-2-oxobutanoic acid + L-Glutamate (R01214, EC 2.6.1.42). Catalysed by branched-chain amino acid aminotransferase: IMW88_07175, IMW88_07550.
(6) New starting compound: 2-Oxobutanoate <=> (S)-2-Aceto-2-hydroxybutanoate. Pyruvate + 2-Oxobutanoate <=> (S)-2-Aceto-2-hydroxybutanoate + CO2 (R08648, EC 2.2.1.6). Catalysed by acetolactate synthase I/II/III large subunit: ilvB.
(7) (S)-2-Aceto-2-hydroxybutanoate <=> (R)-3-Hydroxy-3-methyl-2-oxopentanoate (R05069, EC 1.1.1.86). Catalysed by ketol-acid reductoisomerase: ilvC.
(8) (R)-3-Hydroxy-3-methyl-2-oxopentanoate <=> (R)-2,3-Dihydroxy-3-methylpentanoate. (R)-2,3-Dihydroxy-3-methylpentanoate + NADP+ <=> (R)-3-Hydroxy-3-methyl-2-oxopentanoate + NADPH + H+ (R05068, EC 1.1.1.86). Catalysed by ketol-acid reductoisomerase: ilvC.
(9) (R)-2,3-Dihydroxy-3-methylpentanoate <=> (S)-3-Methyl-2-oxopentanoic acid. (R)-2,3-Dihydroxy-3-methylpentanoate <=> (S)-3-Methyl-2-oxopentanoic acid + H2O (R05070, EC 4.2.1.9). Catalysed by dihydroxy-acid dehydratase: ilvD.
(10) (S)-3-Methyl-2-oxopentanoic acid <=> L-Isoleucine. L-Isoleucine + 2-Oxoglutarate <=> (S)-3-Methyl-2-oxopentanoic acid + L-Glutamate (R02199, EC 2.6.1.42). Catalysed by branched-chain amino acid aminotransferase: IMW88_07175, IMW88_07550.

## Reaction sequence 11 (genes listed for only part of it)
(1) GTP <=> 2,5-Diamino-6-(5-phospho-D-ribosylamino)pyrimidin-4(3H)-one. GTP + 4 H2O <=> Formate + 2,5-Diamino-6-(5-phospho-D-ribosylamino)pyrimidin-4(3H)-one + 2 Orthophosphate (R00425, EC 3.5.4.25). Catalysed by 3,4-dihydroxy 2-butanone 4-phosphate synthase / GTP cyclohydrolase II: IMW88_01120.
(2) 2,5-Diamino-6-(5-phospho-D-ribosylamino)pyrimidin-4(3H)-one <=> 5-Amino-6-(5'-phosphoribosylamino)uracil. 2,5-Diamino-6-(5-phospho-D-ribosylamino)pyrimidin-4(3H)-one + H2O <=> 5-Amino-6-(5'-phosphoribosylamino)uracil + Ammonia (R03459, EC 3.5.4.26). Catalysed by diaminohydroxyphosphoribosylaminopyrimidine deaminase / 5-amino-6-(5-phosphoribosylamino)uracil reductase: ribD (IMW88_00445).
(3) 5-Amino-6-(5'-phosphoribosylamino)uracil <=> 5-Amino-6-(5'-phospho-D-ribitylamino)uracil. 5-Amino-6-(5'-phospho-D-ribitylamino)uracil + NADP+ <=> 5-Amino-6-(5'-phosphoribosylamino)uracil + NADPH + H+ (R03458, EC 1.1.1.193). Catalysed by diaminohydroxyphosphoribosylaminopyrimidine deaminase / 5-amino-6-(5-phosphoribosylamino)uracil reductase: ribD.
(4) 5-Amino-6-(5'-phospho-D-ribitylamino)uracil <=> 5-Amino-6-(1-D-ribitylamino)uracil. Reaction R07280. No gene is listed for this step.
(5) New starting compound: D-Ribulose 5-phosphate <=> L-3,4-Dihydroxybutan-2-one 4-phosphate. D-Ribulose 5-phosphate <=> L-3,4-Dihydroxybutan-2-one 4-phosphate + Formate (R07281, EC 4.1.99.12). Catalysed by 3,4-dihydroxy 2-butanone 4-phosphate synthase / GTP cyclohydrolase II: IMW88_01120.
(6) 5-Amino-6-(1-D-ribitylamino)uracil + L-3,4-Dihydroxybutan-2-one 4-phosphate <=> 6,7-Dimethyl-8-(D-ribityl)lumazine. 5-Amino-6-(1-D-ribitylamino)uracil + L-3,4-Dihydroxybutan-2-one 4-phosphate <=> 6,7-Dimethyl-8-(D-ribityl)lumazine + 2 H2O + Orthophosphate (R04457, EC 2.5.1.78). Catalysed by 6,7-dimethyl-8-ribityllumazine synthase: IMW88_09050.
(7) 6,7-Dimethyl-8-(D-ribityl)lumazine <=> Riboflavin. 2 6,7-Dimethyl-8-(D-ribityl)lumazine <=> Riboflavin + 5-Amino-6-(1-D-ribitylamino)uracil (R00066, EC 2.5.1.9). Catalysed by riboflavin synthase: IMW88_01740.
(8) Riboflavin <=> FMN. ATP + Riboflavin <=> ADP + FMN (R00549, EC 2.7.1.26). Catalysed by riboflavin kinase / FMN adenylyltransferase: IMW88_00455.
(9) FMN <=> FAD. ATP + FMN <=> Diphosphate + FAD (R00161, EC 2.7.7.2). Catalysed by riboflavin kinase / FMN adenylyltransferase: IMW88_00455.

## Reaction sequence 12 (genes listed for only part of it)
(1) Phosphoenolpyruvate + D-Erythrose 4-phosphate <=> 2-Dehydro-3-deoxy-D-arabino-heptonate 7-phosphate. Reaction R01826. No gene is listed for this step.
(2) 2-Dehydro-3-deoxy-D-arabino-heptonate 7-phosphate <=> 3-Dehydroquinate. 2-Dehydro-3-deoxy-D-arabino-heptonate 7-phosphate <=> 3-Dehydroquinate + Orthophosphate (R03083, EC 4.2.3.4). Catalysed by 3-dehydroquinate synthase: aroB (IMW88_09275).
(3) 3-Dehydroquinate <=> 3-Dehydroshikimate. 3-Dehydroquinate <=> 3-Dehydroshikimate + H2O (R03084, EC 4.2.1.10). Catalysed by 3-dehydroquinate dehydratase II: aroQ (IMW88_07830).
(4) 3-Dehydroshikimate <=> Shikimate. Reaction R02413. No gene is listed for this step.
(5) Shikimate <=> Shikimate 3-phosphate. ATP + Shikimate <=> ADP + Shikimate 3-phosphate (R02412, EC 2.7.1.71). Catalysed by shikimate kinase: IMW88_10865.
(6) Shikimate 3-phosphate <=> 5-O-(1-Carboxyvinyl)-3-phosphoshikimate. Phosphoenolpyruvate + Shikimate 3-phosphate <=> Orthophosphate + 5-O-(1-Carboxyvinyl)-3-phosphoshikimate (R03460, EC 2.5.1.19). Catalysed by 3-phosphoshikimate 1-carboxyvinyltransferase: aroA (IMW88_09280).
(7) 5-O-(1-Carboxyvinyl)-3-phosphoshikimate <=> Chorismate. 5-O-(1-Carboxyvinyl)-3-phosphoshikimate <=> Chorismate + Orthophosphate (R01714, EC 4.2.3.5). Catalysed by chorismate synthase: IMW88_09285.

## Reaction sequence 13 (genes listed for only part of it)
(1) Acetyl-CoA + Oxaloacetate <=> Citrate. Citrate + CoA <=> Acetyl-CoA + H2O + Oxaloacetate (R00351, EC 2.3.3.1, 2.3.3.5). Catalysed by citrate synthase: IMW88_02295; 2-methylcitrate synthase: prpC (IMW88_08180).
(2) Citrate <=> cis-Aconitate. Citrate <=> cis-Aconitate + H2O (R01325, EC 4.2.1.3). Catalysed by aconitate hydratase: acnA (IMW88_11805).
(3) cis-Aconitate <=> Isocitrate. Isocitrate <=> cis-Aconitate + H2O (R01900, EC 4.2.1.3). Catalysed by aconitate hydratase: acnA.
(4) Isocitrate <=> Glyoxylate. Reaction R00479. No gene is listed for this step.
(5) Acetyl-CoA + Glyoxylate => (S)-Malate. Reaction R00472 or R00473 then R10612. No gene is listed for this step.
(6) (S)-Malate <=> Oxaloacetate. (S)-Malate + NAD+ <=> Oxaloacetate + NADH + H+ (R00342, EC 1.1.1.37). Catalysed by malate dehydrogenase: mdh (IMW88_11230).

## Reaction sequence 14 (genes listed for only part of it)
(1) L-Valine <=> 3-Methyl-2-oxobutanoic acid. Reaction R01214 (IMW88_07175, IMW88_07550), as in step 5 of reaction sequence 10.
(2) 3-Methyl-2-oxobutanoic acid <=> 2-Dehydropantoate. 5,10-Methylenetetrahydrofolate + 3-Methyl-2-oxobutanoic acid + H2O <=> Tetrahydrofolate + 2-Dehydropantoate (R01226, EC 2.1.2.11). Catalysed by 3-methyl-2-oxobutanoate hydroxymethyltransferase: panB (IMW88_11870).
(3) 2-Dehydropantoate <=> (R)-Pantoate. Reaction R02472. No gene is listed for this step.
(4) New starting compound: L-Aspartate <=> beta-Alanine. L-Aspartate <=> beta-Alanine + CO2 (R00489, EC 4.1.1.11). Catalysed by aspartate 1-decarboxylase: IMW88_11900.
(5) (R)-Pantoate + beta-Alanine <=> Pantothenate. ATP + (R)-Pantoate + beta-Alanine <=> AMP + Diphosphate + Pantothenate (R02473, EC 6.3.2.1). Catalysed by pantoate--beta-alanine ligase: IMW88_11910.

## Reaction sequence 15 (genes listed for only part of it)
(1) L-Aspartate <=> 4-Phospho-L-aspartate. Reaction R00480 (IMW88_11390, IMW88_12045), as in step 1 of reaction sequence 4.
(2) 4-Phospho-L-aspartate <=> L-Aspartate 4-semialdehyde. Reaction R02291 (IMW88_04135), as in step 2 of reaction sequence 4.
(3) L-Aspartate 4-semialdehyde <=> L-Homoserine. Reaction R01773 or R01775. No gene is listed for this step.
(4) L-Homoserine <=> O-Phospho-L-homoserine. ATP + L-Homoserine <=> ADP + O-Phospho-L-homoserine (R01771, EC 2.7.1.39). Catalysed by homoserine kinase: IMW88_10490.
(5) O-Phospho-L-homoserine <=> L-Threonine. O-Phospho-L-homoserine + H2O <=> L-Threonine + Orthophosphate (R01466, EC 4.2.3.1). Catalysed by threonine synthase: thrC (IMW88_10485).

## Reaction sequence 16 (genes listed for only part of it)
(1) Ammonia <=> L-Glutamine. ATP + L-Glutamate + Ammonia <=> ADP + Orthophosphate + L-Glutamine (R00253, EC 6.3.1.2). Catalysed by glutamine synthetase: IMW88_09775.
(2) L-Glutamine <=> Carbamoyl phosphate. 2 ATP + L-Glutamine + HCO3- + H2O <=> 2 ADP + Orthophosphate + L-Glutamate + Carbamoyl phosphate (R00575, EC 6.3.5.5). Catalysed by carbamoyl-phosphate synthase large subunit: carB (IMW88_05780); carbamoyl-phosphate synthase small subunit: carA (IMW88_07760).
(3) Carbamoyl phosphate <=> L-Citrulline. Reaction R01398. No gene is listed for this step.
(4) L-Citrulline <=> N-(L-Arginino)succinate. ATP + L-Citrulline + L-Aspartate <=> AMP + Diphosphate + N-(L-Arginino)succinate (R01954, EC 6.3.4.5). Catalysed by argininosuccinate synthase: argG (IMW88_11495).
(5) N-(L-Arginino)succinate <=> L-Arginine. N-(L-Arginino)succinate <=> Fumarate + L-Arginine (R01086, EC 4.3.2.1). Catalysed by argininosuccinate lyase: argH (IMW88_08705).
(6) L-Arginine <=> CO2 + Ammonia. Reaction R13308. No gene is listed for this step.

## Reaction sequence 17
(1) Chorismate <=> Prephenate (R01715, EC 5.4.99.5). Catalysed by chorismate mutase: IMW88_09270.
(2) Prephenate <=> Phenylpyruvate. Prephenate <=> Phenylpyruvate + H2O + CO2 (R01373, EC 4.2.1.51). Catalysed by prephenate dehydratase: IMW88_09255.
(3) Phenylpyruvate <=> L-Phenylalanine. L-Phenylalanine + 2-Oxoglutarate <=> Phenylpyruvate + L-Glutamate (R00694, EC 2.6.1.1, 2.6.1.9). Catalysed by aspartate aminotransferase: IMW88_07770, IMW88_09555; histidinol-phosphate aminotransferase: hisC.

## Reaction sequence 18 (genes listed for only part of it)
(1) D-Glucose 1-phosphate <=> ADP-glucose. ATP + D-Glucose 1-phosphate <=> Diphosphate + ADP-glucose (R00948, EC 2.7.7.27). Catalysed by glucose-1-phosphate adenylyltransferase: IMW88_11745.
(2) ADP-glucose <=> Amylose. ADP-glucose + Amylose <=> ADP + Amylose (R02421, EC 2.4.1.21). Catalysed by starch synthase: IMW88_11750, IMW88_11915.
(3) Amylose <=> Starch (R02110, EC 2.4.1.18). Catalysed by 1,4-alpha-glucan branching enzyme: glgB (IMW88_11320).
(4) Starch <=> Maltodextrin. Reaction R11261. No gene is listed for this step.
(5) Maltodextrin <=> 1-alpha-D-[(1->4)-alpha-D-Glucosyl](n-1)-alpha-D-glucopyranoside. Reaction R01824. No gene is listed for this step.
(6) 1-alpha-D-[(1->4)-alpha-D-Glucosyl](n-1)-alpha-D-glucopyranoside <=> alpha,alpha-Trehalose. Reaction R11256. No gene is listed for this step.

## Reaction sequence 19 (genes listed for only part of it)
(1) Lycopene <=> delta-Carotene. Reaction R06963. No gene is listed for this step.
(2) delta-Carotene <=> alpha-Carotene (R06962, EC 5.5.1.19). Catalysed by lycopene beta-cyclase: IMW88_05695.
(3) alpha-Carotene <=> Zeinoxanthin. alpha-Carotene + 2 Reduced ferredoxin + H+ + Oxygen <=> Zeinoxanthin + 2 Oxidized ferredoxin + H2O (R07530, EC 1.14.15.24). Catalysed by beta-carotene 3-hydroxylase: IMW88_05700.
(4) Zeinoxanthin <=> Lutein. Reaction R07531. No gene is listed for this step.

## Further reactions
3-Oxo-OPC8-CoA <=> OPC6-CoA. OPC6-CoA + Acetyl-CoA <=> CoA + 3-Oxo-OPC8-CoA (R07891, EC 2.3.1.16). Catalysed by acetyl-CoA acyltransferase: IMW88_05910.
3-Oxo-OPC6-CoA <=> OPC4-CoA. OPC4-CoA + Acetyl-CoA <=> CoA + 3-Oxo-OPC6-CoA (R07895, EC 2.3.1.16). Catalysed by acetyl-CoA acyltransferase: IMW88_05910.
3-Oxo-OPC4-CoA <=> (+)-7-Isojasmonic acid CoA. (+)-7-Isojasmonic acid CoA + Acetyl-CoA <=> CoA + 3-Oxo-OPC4-CoA (R07899, EC 2.3.1.16). Catalysed by acetyl-CoA acyltransferase: IMW88_05910.
15-cis-Phytoene <=> all-trans-Phytofluene. 15-cis-Phytoene + Acceptor <=> all-trans-Phytofluene + Reduced acceptor (R09692, EC 1.3.99.28, 1.3.99.29, 1.3.99.31). Catalysed by phytoene desaturase: crtI (IMW88_05715).
all-trans-Phytofluene <=> all-trans-zeta-Carotene. all-trans-Phytofluene + Acceptor <=> all-trans-zeta-Carotene + Reduced acceptor (R04787, EC 1.3.99.28, 1.3.99.29, 1.3.99.31). Catalysed by phytoene desaturase: crtI.
all-trans-zeta-Carotene <=> all-trans-Neurosporene. all-trans-zeta-Carotene + Reduced acceptor + Oxygen <=> all-trans-Neurosporene + 2 H2O + Acceptor (R04798, EC 1.3.99.26, 1.3.99.28, 1.3.99.31). Catalysed by phytoene desaturase: crtI.
all-trans-Neurosporene <=> Lycopene. all-trans-Neurosporene + Reduced acceptor + Oxygen <=> Lycopene + Acceptor + 2 H2O (R04800, EC 1.3.99.26, 1.3.99.31). Catalysed by phytoene desaturase: crtI.
Acetyl-CoA <=> Acetoacetyl-CoA. 2 Acetyl-CoA <=> CoA + Acetoacetyl-CoA (R00238, EC 2.3.1.16, 2.3.1.9). Catalysed by acetyl-CoA C-acetyltransferase: IMW88_00140; acetyl-CoA acyltransferase: IMW88_05910.
trans-Anhydromevalonate 5-phosphate <=> Isopentenyl phosphate. trans-Anhydromevalonate 5-phosphate <=> Isopentenyl phosphate + CO2 (R12895, EC 4.1.1.126). Catalysed by flavin prenyltransferase: IMW88_07825.
1,4-Dihydroxy-2-naphthoyl-CoA <=> 1,4-Dihydroxy-2-naphthoate. 1,4-Dihydroxy-2-naphthoyl-CoA + H2O <=> 1,4-Dihydroxy-2-naphthoate + CoA (R07262, EC 3.1.2.28). Catalysed by 1,4-dihydroxy-2-naphthoyl-CoA hydrolase: IMW88_10460.
Glycine <=> L-Serine. 5,10-Methylenetetrahydrofolate + Glycine + H2O <=> Tetrahydrofolate + L-Serine (R00945, EC 2.1.2.1). Catalysed by glycine hydroxymethyltransferase: IMW88_02935.
Hydroxypyruvate <=> D-Glycerate. D-Glycerate + NAD+ <=> Hydroxypyruvate + NADH + H+ (R01388, EC 1.1.1.29). Catalysed by glycerate dehydrogenase: IMW88_03350.
Glycine <=> Ammonia. Glycine + Tetrahydrofolate + NAD+ <=> 5,10-Methylenetetrahydrofolate + Ammonia + CO2 + NADH + H+ (R01221, EC 1.4.1.27). Catalysed by glycine cleavage system P protein (glycine dehydrogenase): gcvP (IMW88_01315); dihydrolipoyl dehydrogenase: lpdA (IMW88_11090); glycine cleavage system T protein (aminomethyltransferase): gcvT (IMW88_03995); glycine cleavage system H protein: gcvH (IMW88_05300).
Demethylmenaquinol <=> Menaquinol. Demethylmenaquinol + S-Adenosyl-L-methionine <=> Menaquinol + S-Adenosyl-L-homocysteine (R09736, EC 2.1.1.163). Catalysed by demethylmenaquinone methyltransferase / 2-methoxy-6-polyprenyl-1,4-benzoquinol methylase: ubiE (IMW88_06225).
4-Hydroxybenzoate + all-trans-Polyprenyl diphosphate <=> 4-Hydroxy-3-polyprenylbenzoate. all-trans-Polyprenyl diphosphate + 4-Hydroxybenzoate <=> 4-Hydroxy-3-polyprenylbenzoate + Diphosphate (R05000, EC 2.5.1.39). Catalysed by 4-hydroxybenzoate polyprenyltransferase: IMW88_01180.
4-Hydroxy-3-polyprenylbenzoate <=> 2-Polyprenylphenol. 2-Polyprenylphenol + CO2 <=> 4-Hydroxy-3-polyprenylbenzoate (R04985, EC 4.1.1.98). Catalysed by 4-hydroxy-3-polyprenylbenzoate decarboxylase: IMW88_11085; flavin prenyltransferase: IMW88_07825.
2-Methoxy-6-all-trans-polyprenyl-1,4-benzoquinol <=> 5-Methoxy-2-methyl-3-(all-trans-polyprenyl)benzene-1,4-diol. S-Adenosyl-L-methionine + 2-Methoxy-6-all-trans-polyprenyl-1,4-benzoquinol <=> S-Adenosyl-L-homocysteine + 5-Methoxy-2-methyl-3-(all-trans-polyprenyl)benzene-1,4-diol (R09737, EC 2.1.1.201). Catalysed by demethylmenaquinone methyltransferase / 2-methoxy-6-polyprenyl-1,4-benzoquinol methylase: ubiE.
D-Fructose 6-phosphate <=> D-Mannose 6-phosphate. D-Mannose 6-phosphate <=> D-Fructose 6-phosphate (R00772, EC 5.3.1.8). Catalysed by mannose-6-phosphate isomerase: manA (IMW88_08585).
D-Mannose 6-phosphate <=> D-Mannose 1-phosphate (R01818, EC 5.4.2.8). Catalysed by phosphomannomutase: glmM (IMW88_00940).
D-Mannose 1-phosphate <=> GDP-mannose. GTP + D-Mannose 1-phosphate <=> Diphosphate + GDP-mannose (R00885, EC 2.7.7.13). Catalysed by mannose-1-phosphate guanylyltransferase: IMW88_04380.
Tetracycline <=> Chlortetracycline. Tetracycline + FADH2 + Cl- + Oxygen + H+ <=> Chlortetracycline + FAD + 2 H2O (R11478, EC 1.14.19.49). Catalysed by tetracycline 7-halogenase / FADH2 O2-dependent halogenase: IMW88_05220.
Uroporphyrinogen III <=> Precorrin 2. 2 S-Adenosyl-L-methionine + Uroporphyrinogen III <=> 2 S-Adenosyl-L-homocysteine + Precorrin 2 (R03194, EC 2.1.1.107). Catalysed by uroporphyrin-III C-methyltransferase: cobA (IMW88_00030).
Anthraniloyl-CoA <=> 2-Methylquinolin-4-ol. Anthraniloyl-CoA + 2 Malonyl-CoA <=> 2-Methylquinolin-4-ol + 3 CO2 + 3 CoA (R12049, EC 2.3.1.-). Catalysed by acyl carrier protein: IMW88_02845.
Indoleglycerol phosphate <=> Indole. Indoleglycerol phosphate <=> Indole + D-Glyceraldehyde 3-phosphate (R02340, EC 4.2.1.20). Catalysed by tryptophan synthase alpha chain: IMW88_00875; tryptophan synthase beta chain: trpB.
L-Methionine <=> S-Adenosyl-L-methionine. Orthophosphate + Diphosphate + S-Adenosyl-L-methionine <=> ATP + L-Methionine + H2O (R00177, EC 2.5.1.6). Catalysed by S-adenosylmethionine synthetase: IMW88_11920.
L-Serine <=> O-Acetyl-L-serine. L-Serine + Acetyl-CoA <=> O-Acetyl-L-serine + CoA (R00586, EC 2.3.1.30). Catalysed by serine O-acetyltransferase: IMW88_07510.
Monodechloroaminopyrrolnitrin <=> Aminopyrrolnitrin. Monodechloroaminopyrrolnitrin + FADH2 + Cl- + Oxygen + H+ <=> Aminopyrrolnitrin + FAD + 2 H2O (R11106, EC 1.14.19.-). Catalysed by tetracycline 7-halogenase / FADH2 O2-dependent halogenase: IMW88_05220.
Canthaxanthin <=> Phoenicoxanthin. Canthaxanthin + 2 Reduced ferredoxin + H+ + Oxygen <=> Phoenicoxanthin + 2 Oxidized ferredoxin + H2O (R07568, EC 1.14.15.24). Catalysed by beta-carotene 3-hydroxylase: IMW88_05700.
Phoenicoxanthin <=> Astaxanthin. Phoenicoxanthin + 2 Reduced ferredoxin + H+ + Oxygen <=> Astaxanthin + 2 Oxidized ferredoxin + H2O (R07572, EC 1.14.15.24). Catalysed by beta-carotene 3-hydroxylase: IMW88_05700.
L-Arogenate <=> L-Phenylalanine. L-Arogenate <=> L-Phenylalanine + H2O + CO2 (R00691, EC 4.2.1.51). Catalysed by prephenate dehydratase: IMW88_09255.
trans,trans-Farnesyl diphosphate <=> di-trans,poly-cis-Undecaprenyl diphosphate. trans,trans-Farnesyl diphosphate + 8 Isopentenyl diphosphate <=> di-trans,poly-cis-Undecaprenyl diphosphate + 8 Diphosphate (R06447, EC 2.5.1.31). Catalysed by undecaprenyl diphosphate synthase: IMW88_06085.
trans,trans-Farnesyl diphosphate <=> all-trans-Octaprenyl diphosphate. trans,trans-Farnesyl diphosphate + 5 Isopentenyl diphosphate <=> all-trans-Octaprenyl diphosphate + 5 Diphosphate (R09248, EC 2.5.1.90). Catalysed by octaprenyl-diphosphate synthase: IMW88_07025.
Acyl-carrier protein + Malonyl-CoA <=> Malonyl-[acyl-carrier protein]. Malonyl-CoA + Acyl-carrier protein <=> CoA + Malonyl-[acyl-carrier protein] (R01626, EC 2.3.1.39). Catalysed by [acyl-carrier-protein] S-malonyltransferase: fabD (IMW88_07145).

The pathway described above: Biosynthesis of secondary metabolites - Thermoflavifilum sp.
KEGG pathway theo01110
Class: Pathway map
